# Steroid degradation - Salmonella enterica subsp. enterica serovar Typhimurium 798
KEGG pathway sef00984
Organism: Salmonella enterica subsp. enterica serovar Typhimurium 798 (Prokaryotes > Bacteria > Enterobacteria > Salmonella)
Derived from the reference map by orthology, which does not show that the pathway is active here.
Class: Metabolism > Xenobiotics biodegradation and metabolism

[Reactions]
3-[(3aS,4S,5R,7aS)-5-Hydroxy-7a-methyl-1-oxooctahydro-1H-inden-4-yl]-3-oxopropanoyl-CoA => Acetyl-CoA + (3aS,4S,5R,7aS)-5-Hydroxy-7a-methyl-1-oxooctahydro-1H-indene-4-carboxyl-CoA. 3-[(3aS,4S,5R,7aS)-5-Hydroxy-7a-methyl-1-oxooctahydro-1H-inden-4-yl]-3-oxopropanoyl-CoA + CoA <=> (3aS,4S,5R,7aS)-5-Hydroxy-7a-methyl-1-oxooctahydro-1H-indene-4-carboxyl-CoA + Acetyl-CoA (R13479, EC 2.3.1.16). Catalysed by acetyl-CoA acyltransferase: UMN798_2577, fadA (UMN798_4320).
9-Carboxy-6-methyl-3,7-dioxononanoyl-CoA => Acetyl-CoA + 7-Carboxy-4-methyl-5-oxoheptanoyl-CoA. 9-Carboxy-6-methyl-3,7-dioxononanoyl-CoA + CoA <=> 7-Carboxy-4-methyl-5-oxoheptanoyl-CoA + Acetyl-CoA (R13483, EC 2.3.1.16). Catalysed by acetyl-CoA acyltransferase: UMN798_2577, fadA.
3,24-Dioxocholest-4-en-26-oyl-CoA => Propanoyl-CoA + 3-Oxochol-4-en-24-oyl-CoA. 3,24-Dioxocholest-4-en-26-oyl-CoA + CoA <=> 3-Oxochol-4-en-24-oyl-CoA + Propanoyl-CoA (R13467, EC 2.3.1.16). Catalysed by acetyl-CoA acyltransferase: UMN798_2577, fadA.
3,22-Dioxochol-4-en-24-oyl-CoA => Acetyl-CoA + 3-Oxopregnene-20-carboxyl-CoA. 3,22-Dioxochol-4-en-24-oyl-CoA + CoA <=> 3-Oxopregnene-20-carboxyl-CoA + Acetyl-CoA (R13471, EC 2.3.1.16). Catalysed by acetyl-CoA acyltransferase: UMN798_2577, fadA.
